M_acetivorans_iMB745 (ankueken/SCC): Purine metabolism
Organism: Methanosarcina acetivorans C2A
3 reactions and 3 genes.
The model file names no subsystems; reactions are grouped by the subsystem or pathway that their identifiers have in BiGG, VMH, KEGG or MetaCyc, so a group may be only a fragment of its pathway.

reaction | equation | compartment | EC | gene rule | PMID
NDPK9: Nucleoside diphosphate kinase  ATPIDP | atp + idp <=> adp + itp | cytoplasm | 2.7.4.6 | ndk | -
R00430: GTP:pyruvate O2-phosphotransferase | gdp + h + pep => gtp + pyr | cytoplasm | - | pyk | -
R07405: 5-carboxyamino-1-(5-phospho-D-ribosyl)imidazole carboxymutase | 5c5pdriaz <=> 5aizc | cytoplasm | - | MA_RS07140 | -